Cardiolipin Biosynthesis CL(18:1(9Z)/22:6(4Z,7Z,10Z,13Z,16Z,19Z)/18:2(9Z,12Z)/18:2(9Z,12Z)) (SMP0029240, PW030117)

Organism: Homo sapiens
Category: Metabolic

Summary:
Cardiolipin (CL) is an important component of the inner mitochondrial membrane where it constitutes about 20% of the total lipid composition. It is essential for the optimal function of numerous enzymes that are involved in mitochondrial energy metabolism. (Wikipedia) Cardiolipin biosynthesis occurs mainly in the mitochondria, but there also exists an alternative synthesis route for CDP-diacylglycerol that takes place in the endoplasmic reticulum. This second route may supplement this pathway. All membrane-localized enzymes are coloured dark green in the image. First, dihydroxyacetone phosphate (or glycerone phosphate) from glycolysis is used by the cytosolic enzyme glycerol-3-phosphate dehydrogenase [NAD(+)] to synthesize sn-glycerol 3-phosphate. Second, the mitochondrial outer membrane enzyme glycerol-3-phosphate acyltransferase esterifies an acyl-group to the sn-1 position of sn-glycerol 3-phosphate to form 1-acyl-sn-glycerol 3-phosphate (lysophosphatidic acid or LPA). Third, the enzyme 1-acyl-sn-glycerol-3-phosphate acyltransferase converts LPA into phosphatidic acid (PA or 1,2-diacyl-sn-glycerol 3-phosphate) by esterifying an acyl-group to the sn-2 position of the glycerol backbone. PA is then transferred to the inner mitochondrial membrane to continue cardiolipin synthesis. Fourth, magnesium-dependent phosphatidate cytidylyltransferase catalyzes the conversion of PA into CDP-diacylglycerol. Fifth, CDP-diacylglycerol--glycerol-3-phosphate 3-phosphatidyltransferase synthesizes phosphatidylglycerophosphate (PGP). Sixth, phosphatidylglycerophosphatase and protein-tyrosine phosphatase dephosphorylates PGP to form phosphatidylglycerol (PG). Last, cardiolipin synthase catalyzes the synthesis of cardiolipin by transferring a phosphatidyl group from a second CDP-diacylglycerol to PG. It requires a divalent metal cation cofactor.

Proteins:
Phosphatidate cytidylyltransferase 2 (CDS2, O95674); Cardiolipin synthase (CRLS1, Q9UJA2); CDP-diacylglycerol--glycerol-3-phosphate 3-phosphatidyltransferase, mitochondrial (PGS1, Q32NB8); Glycerol-3-phosphate acyltransferase 1, mitochondrial (GPAM, Q9HCL2); Glycerol-3-phosphate dehydrogenase [NAD(+)], cytoplasmic (GPD1, P21695); Phosphatidylglycerophosphatase and protein-tyrosine phosphatase 1 (PTPMT1, Q8WUK0); 1-acyl-sn-glycerol-3-phosphate acyltransferase epsilon (AGPAT5, Q9NUQ2)

Metabolites:
CDP-DG(18:1(9Z)/22:6(4Z,7Z,10Z,13Z,16Z,19Z)); CDP-DG(18:2(9Z,12Z)/18:2(9Z,12Z)); CL(18:1(9Z)/22:6(4Z,7Z,10Z,13Z,16Z,19Z)/18:2(9Z,12Z)/18:2(9Z,12Z)); Coenzyme A; Cytidine monophosphate; Cytidine triphosphate; Dihydroxyacetone phosphate; Docosahexaenoyl-CoA; Glycerol 3-phosphate; Hydrogen Ion; LPA(18:1(9Z)/0:0); NAD; NADH; Oleoyl-CoA; PA(18:1(9Z)/22:6(4Z,7Z,10Z,13Z,16Z,19Z)); PG(18:1(9Z)/22:6(4Z,7Z,10Z,13Z,16Z,19Z)); PGP(18:1(9Z)/22:6(4Z,7Z,10Z,13Z,16Z,19Z)); Phosphate; Pyrophosphate; Water

Reactions and transport:
1. NADH + Dihydroxyacetone phosphate + Hydrogen Ion => NAD + Glycerol 3-phosphate; enzyme: Glycerol-3-phosphate dehydrogenase [NAD(+)], cytoplasmic (GPD1)
2. Oleoyl-CoA + Glycerol 3-phosphate => Coenzyme A + LPA(18:1(9Z)/0:0); enzyme: Glycerol-3-phosphate acyltransferase 1, mitochondrial (GPAM)
3. Docosahexaenoyl-CoA + LPA(18:1(9Z)/0:0) => Coenzyme A + PA(18:1(9Z)/22:6(4Z,7Z,10Z,13Z,16Z,19Z)); enzyme: 1-acyl-sn-glycerol-3-phosphate acyltransferase epsilon (AGPAT5)
4. Cytidine triphosphate + PA(18:1(9Z)/22:6(4Z,7Z,10Z,13Z,16Z,19Z)) => CDP-DG(18:1(9Z)/22:6(4Z,7Z,10Z,13Z,16Z,19Z)) + Pyrophosphate; enzyme: Phosphatidate cytidylyltransferase 2 (CDS2); EC 2.7.7.41
5. CDP-DG(18:1(9Z)/22:6(4Z,7Z,10Z,13Z,16Z,19Z)) + Glycerol 3-phosphate => Cytidine monophosphate + PGP(18:1(9Z)/22:6(4Z,7Z,10Z,13Z,16Z,19Z)); enzyme: CDP-diacylglycerol--glycerol-3-phosphate 3-phosphatidyltransferase, mitochondrial (PGS1); EC 2.7.8.5
6. Water + PGP(18:1(9Z)/22:6(4Z,7Z,10Z,13Z,16Z,19Z)) => PG(18:1(9Z)/22:6(4Z,7Z,10Z,13Z,16Z,19Z)) + Phosphate; enzyme: Phosphatidylglycerophosphatase and protein-tyrosine phosphatase 1 (PTPMT1)
7. CDP-DG(18:2(9Z,12Z)/18:2(9Z,12Z)) + PG(18:1(9Z)/22:6(4Z,7Z,10Z,13Z,16Z,19Z)) => Cytidine monophosphate + CL(18:1(9Z)/22:6(4Z,7Z,10Z,13Z,16Z,19Z)/18:2(9Z,12Z)/18:2(9Z,12Z)); enzyme: Cardiolipin synthase (CRLS1)

Linked pathways:
Glycolysis via Dihydroxyacetone phosphate

References:
PMID 16678169, PMID 21173190, PMID 22409430, PMID 18238778, PMID 16460752, PMID 24549054, PMID 7772607, PMID 14702039, PMID 17974005